Purine catabolism in Clostridium nexile DSM 1787
Subsystem of AGORA 1.03 Clostridium nexile DSM 1787, a genome-scale metabolic model of Clostridium nexile DSM 1787. It holds 12 reactions and 6 genes.

reaction | equation | compartment | EC | gene rule | PMID
5AIZCDC: 5aizc decarboxylase | 5-amino-1-(5-phospho-D-ribosyl)imidazole-4-carboxylate + H+ => 5-amino-1-(5-phospho-D-ribosyl)imidazole + CO2 | cytosol | - | 500632.7.peg.2498 | -
ADA: Adenosine Deaminase | Adenosine + H2O + H+ => Inosine + Ammonium | cytosol | 3.5.4.4 | 500632.7.peg.2039 | -
PUNP5: Purine-Nucleoside Phosphorylase (Inosine) | Inosine + phosphate <=> Hypoxanthine + alpha-D-Ribose 1-phosphate | cytosol | 2.4.2.1, 2.4.2.15 | 500632.7.peg.2043 | -
PUNP6: Purine-Nucleoside Phosphorylase (Deoxyinosine) | Deoxyinosine + phosphate <=> 2-Deoxy-D-ribose 1-phosphate + Hypoxanthine | cytosol | 2.4.2.1, 2.4.2.4 | 500632.7.peg.2043 | -
PUNP2: Purine-Nucleoside Phosphorylase (Deoxyadenosine) | 2-deoxyadenosine + phosphate <=> 2-Deoxy-D-ribose 1-phosphate + Adenine | cytosol | 2.4.2.1 | 500632.7.peg.2043 | -
PUNP4: Purine-Nucleoside Phosphorylase (Deoxyguanosine) | Deoxyguanosine + phosphate <=> 2-Deoxy-D-ribose 1-phosphate + Guanine | cytosol | 2.4.2.1, 2.4.2.4 | 500632.7.peg.2043 | -
GUAD: Guanine Deaminase | Guanine + H2O + H+ => Ammonium + Xanthine | cytosol | 3.5.4.3 | 500632.7.peg.1304 | -
XPPT: xanthine phosphoribosyltransferase | 5-Phospho-alpha-D-ribose 1-diphosphate + Xanthine => Diphosphate + Xanthosine 5-phosphate | cytosol | 2.4.2.22, 2.4.2.8 | 500632.7.peg.1769 or 500632.7.peg.2861 | -
PUNP3: Purine-Nucleoside Phosphorylase (Guanosine) | Guanosine + phosphate <=> Guanine + alpha-D-Ribose 1-phosphate | cytosol | 2.4.2.1, 2.4.2.15 | 500632.7.peg.2043 | -
ALLTNRS: R06605 (unclear reaction, KEGG) | 5-Hydroxy-2-oxo-4-ureido-2,5-dihydro-1H-imidazole-5-carboxylate + H+ => (R)-Allantoin + CO2 | cytosol | - | - | -
ALLTNS: 2-oxo-4-hydroxy-4-carboxy-5-ureidoimidazoline decarboxylase | 5-Hydroxy-2-oxo-4-ureido-2,5-dihydro-1H-imidazole-5-carboxylate + H+ => Allantoin + CO2 | cytosol | - | - | -
RE3352C | 5-Hydroxyisourate + H2O <=> Allantoin + CO2 | cytosol | - | - | -